Reactions with no subsystem in Clostridium beijerinckii NCIMB 8052 (part 2 of 4)
Subsystem of Clostridium_beijerincki_beijerinckii_NCIMB_8052_SEED_model (yw595/SEED), a genome-scale metabolic model of Clostridium beijerinckii NCIMB 8052. It holds 659 reactions and 464 genes.

153. glycerol-3-phosphate acyltransferase (C12:0) (rxn08546), EC 2.3.1.15
   Glycerol-3-phosphate + Dodecanoyl-ACP → ACP + 1-dodecanoyl-sn-glycerol 3-phosphate  (cytosol)
   Genes: peg.1160 and peg.3764

154. 1-tetradecanoyl-sn-glycerol 3-phosphate O-acyltransferase (n-C12:0) (rxn08083), EC 2.3.1.51
   Dodecanoyl-ACP + 1-dodecanoyl-sn-glycerol 3-phosphate → ACP + 1,2-didodecanoyl-sn-glycerol 3-phosphate  (cytosol)
   Genes: (peg.1723) or (peg.4944) or (peg.576)

155. diacylglycerol kinase (n-C12:0) (rxn08294), EC 2.7.1.107
   ATP + 1,2-Diacyl-sn-glycerol didodecanoyl ⇌ ADP + 1,2-didodecanoyl-sn-glycerol 3-phosphate  (cytosol)
   Genes: peg.838

156. CDP-diacylglycerol synthetase (n-C12:0) (rxn08306), EC 2.7.7.41
   CTP + 1,2-didodecanoyl-sn-glycerol 3-phosphate ⇌ PPi + CDP-1,2-didodecanoylglycerol  (cytosol)
   Genes: peg.1185

157. Phosphatidylserine syntase (n-C12:0) (rxn09205), EC 2.7.8.8
   L-Serine + CDP-1,2-didodecanoylglycerol → CMP + H+ + phosphatidylserine didodecanoyl  (cytosol)
   Genes: peg.569

158. Phosphatidylserine decarboxylase (n-C12:0) (rxn09197), EC 4.1.1.65
   2 H+ + phosphatidylserine didodecanoyl ⇌ CO2 + phosphatidylethanolamine didodecanoyl  (cytosol)
   Genes: peg.18

159. Phosphatidylglycerol synthase (n-C16:1) (rxn09112), EC 2.7.8.5
   Glycerol-3-phosphate + CDP-1,2-dihexadec-9-enoylglycerol ⇌ CMP + Phosphatidylglycerophosphate dihexadec-9-enoyl  (cytosol)
   Genes: (peg.1207) or (peg.3408)

160. Lysophospholipase L2 (2-acylglycerophosphotidate, n-C14:1) (rxn08819), EC 3.1.1.5
   H2O + 2-tetradec-7-enoyl-sn-glycerol 3-phosphate ⇌ H+ + Glycerol-3-phosphate + tetradecenoate  (cytosol)
   Genes: (peg.1295) or (peg.2098) or (peg.4058) or (peg.4572)

161. glycerol-3-phosphate acyltransferase (C18:0) (rxn08551), EC 2.3.1.15
   Glycerol-3-phosphate + Octadecanoyl-ACP → ACP + 1-octadecanoyl-sn-glycerol 3-phosphate  (cytosol)
   Genes: peg.1160 and peg.3764

162. 1-octadecanoyl-sn-glycerol 3-phosphate O-acyltransferase (n-C18:0) (rxn08088), EC 2.3.1.51
   Octadecanoyl-ACP + 1-octadecanoyl-sn-glycerol 3-phosphate → ACP + 1,2-dioctadecanoyl-sn-glycerol 3-phosphate  (cytosol)
   Genes: (peg.1723) or (peg.4944) or (peg.576)

163. Phosphatidylglycerol synthase (n-C18:1) (rxn09114), EC 2.7.8.5
   Glycerol-3-phosphate + CDP-1,2-dioctadec-11-enoylglycerol ⇌ CMP + Phosphatidylglycerophosphate dioctadec-11-enoyl  (cytosol)
   Genes: (peg.1207) or (peg.3408)

164. Lysophospholipase L2 (2-acylglycerophosphotidate, n-C12:0) (rxn08817), EC 3.1.1.5
   H2O + 2-dodecanoyl-sn-glycerol 3-phosphate ⇌ H+ + Glycerol-3-phosphate + ddca  (cytosol)
   Genes: (peg.1295) or (peg.2098) or (peg.4058) or (peg.4572)

165. glycerol-3-phosphate acyltransferase (C16:1) (rxn08550), EC 2.3.1.15
   Glycerol-3-phosphate + Hexadecenoyl-ACP → ACP + 1-hexadec-9-enoyl-sn-glycerol 3-phosphate  (cytosol)
   Genes: peg.1160 and peg.3764

166. 1-hexadec-7-enoyl-sn-glycerol 3-phosphate O-acyltransferase (n-C16:1) (rxn08087), EC 2.3.1.51
   Hexadecenoyl-ACP + 1-hexadec-9-enoyl-sn-glycerol 3-phosphate → ACP + 1,2-dihexadec-9-enoyl-sn-glycerol 3-phosphate  (cytosol)
   Genes: (peg.1723) or (peg.4944) or (peg.576)

167. diacylglycerol kinase (n-C16:1) (rxn08298), EC 2.7.1.107
   ATP + 1,2-Diacyl-sn-glycerol dihexadec-9-enoyl ⇌ ADP + 1,2-dihexadec-9-enoyl-sn-glycerol 3-phosphate  (cytosol)
   Genes: peg.838

168. CDP-diacylglycerol synthetase (n-C16:1) (rxn08310), EC 2.7.7.41
   CTP + 1,2-dihexadec-9-enoyl-sn-glycerol 3-phosphate ⇌ PPi + CDP-1,2-dihexadec-9-enoylglycerol  (cytosol)
   Genes: peg.1185

169. Phosphatidylserine syntase (n-C16:1) (rxn09209), EC 2.7.8.8
   L-Serine + CDP-1,2-dihexadec-9-enoylglycerol → CMP + H+ + phosphatidylserine dihexadec-9-enoyl  (cytosol)
   Genes: peg.569

170. Phosphatidylserine decarboxylase (n-C16:1) (rxn09201), EC 4.1.1.65
   2 H+ + phosphatidylserine dihexadec-9-enoyl ⇌ CO2 + phosphatidylethanolamine dihexadec-9enoyl  (cytosol)
   Genes: peg.18

171. Lysophospholipase L2 (2-acylglycerophosphotidate, n-C16:1) (rxn08821), EC 3.1.1.5
   H2O + 2-hexadec-9-enoyl-sn-glycerol 3-phosphate ⇌ H+ + Glycerol-3-phosphate + hexadecenoate  (cytosol)
   Genes: (peg.1295) or (peg.2098) or (peg.4058) or (peg.4572)

172. Lysophospholipase L1 (2-acylglycerophosphotidate, n-C18:1) (periplasm) (rxn08802), EC 3.1.1.5
   H2O + 1-octadec-11-enoyl-sn-glycerol 3-phosphate ⇌ H+ + Glycerol-3-phosphate + octadecenoate  (cytosol)
   Genes: (peg.1295) or (peg.2098) or (peg.4058) or (peg.4572)

173. glycerol-3-phosphate acyltransferase (C18:1) (rxn08552), EC 2.3.1.15
   Glycerol-3-phosphate + Octadecenoyl-ACP → ACP + 1-octadec-11-enoyl-sn-glycerol 3-phosphate  (cytosol)
   Genes: peg.1160 and peg.3764

174. 1-octadec-7-enoyl-sn-glycerol 3-phosphate O-acyltransferase (n-C18:1) (rxn08089), EC 2.3.1.51
   Octadecenoyl-ACP + 1-octadec-11-enoyl-sn-glycerol 3-phosphate → ACP + 1,2-dioctadec-11-enoyl-sn-glycerol 3-phosphate  (cytosol)
   Genes: (peg.1723) or (peg.4944) or (peg.576)

175. CDP-diacylglycerol synthetase (n-C18:1) (rxn08312), EC 2.7.7.41
   CTP + 1,2-dioctadec-11-enoyl-sn-glycerol 3-phosphate ⇌ PPi + CDP-1,2-dioctadec-11-enoylglycerol  (cytosol)
   Genes: peg.1185

176. Phosphatidylserine syntase (n-C18:1) (rxn09211), EC 2.7.8.8
   L-Serine + CDP-1,2-dioctadec-11-enoylglycerol → CMP + H+ + phosphatidylserine dioctadec-11-enoyl  (cytosol)
   Genes: peg.569

177. Phosphatidylserine decarboxylase (n-C18:1) (rxn09203), EC 4.1.1.65
   2 H+ + phosphatidylserine dioctadec-11-enoyl ⇌ CO2 + phosphatidylethanolamine dioctadec-11-enoyl  (cytosol)
   Genes: peg.18

178. diacylglycerol kinase (n-C18:1) (rxn08300), EC 2.7.1.107
   ATP + 1,2-Diacyl-sn-glycerol dioctadec-11-enoyl ⇌ ADP + 1,2-dioctadec-11-enoyl-sn-glycerol 3-phosphate  (cytosol)
   Genes: peg.838

179. CTP:sn-glycerol-3-phosphate cytidylyltransferase (rxn00621), EC 2.7.7.39
   CTP + Glycerol-3-phosphate ⇌ PPi + CDPglycerol  (cytosol)
   Genes: GAPFILLING

180. stearoyl-lipoteichoic acid synthesis (n=24), linked, unsubstituted (rxn10291), EC 2.7.8.12
   24 CDPglycerol + Diglucosyl-1,2 distearoylglycerol ⇌ 24 CMP + Stearoyllipoteichoic acid (n=24), linked, unsubstituted  (cytosol)
   Genes: INITIALGAPFILLING

181. stearoyl-lipoteichoic acid synthesis (n=24), unlinked, D-alanine substituted (rxn10318)
   24 ATP + 24 D-Alanine + Stearoyllipoteichoic acid (n=24), linked, unsubstituted → 24 PPi + 24 AMP + Stearoyllipoteichoic acid (n=24), linked, D-alanine substituted  (cytosol)
   Genes: peg.4253

182. stearoyl-lipoteichoic acid synthesis (n=24), linked, glucose substituted (rxn10300), EC 2.4.1.52
   24 UDP-glucose + Stearoyllipoteichoic acid (n=24), linked, unsubstituted ⇌ 24 UDP + Stearoyllipoteichoic acid (n=24), linked, glucose substituted  (cytosol)
   Genes: peg.4653

183. stearoyl-lipoteichoic acid synthesis (n=24), linked, N-acetylglucosamine substituted (rxn10309), EC 2.7.8.-
   24 UDP-N-acetylglucosamine + Stearoyllipoteichoic acid (n=24), linked, unsubstituted ⇌ 24 UDP + Stearoyllipoteichoic acid (n=24), linked, N-acetyl-D-glucosamine  (cytosol)
   Genes: peg.1388

184. isoheptadecanoyl-lipoteichoic acid synthesis (n=24), linked, unsubstituted (rxn10292), EC 2.7.8.12
   24 CDPglycerol + Diglucosyl-1,2 diisoheptadecanoylglycerol ⇌ 24 CMP + Isoheptadecanoyllipoteichoic acid (n=24), linked, unsubstituted  (cytosol)
   Genes: INITIALGAPFILLING

185. isoheptadecanoyl-lipoteichoic acid synthesis (n=24), linked, N-acetylglucosamine substituted (rxn10310), EC 2.7.8.-
   24 UDP-N-acetylglucosamine + Isoheptadecanoyllipoteichoic acid (n=24), linked, unsubstituted ⇌ 24 UDP + Isoheptadecanoyllipoteichoic acid (n=24), linked, N-acetyl-D-glucosamine  (cytosol)
   Genes: peg.1388

186. isoheptadecanoyl-lipoteichoic acid synthesis (n=24), unlinked, D-alanine substituted (rxn10319)
   24 ATP + 24 D-Alanine + Isoheptadecanoyllipoteichoic acid (n=24), linked, unsubstituted → 24 PPi + 24 AMP + Isoheptadecanoyllipoteichoic acid (n=24), linked, D-alanine substituted  (cytosol)
   Genes: peg.4253

187. isoheptadecanoyl-lipoteichoic acid synthesis (n=24), linked, glucose substituted (rxn10301), EC 2.4.1.52
   24 UDP-glucose + Isoheptadecanoyllipoteichoic acid (n=24), linked, unsubstituted ⇌ 24 UDP + Isoheptadecanoyllipoteichoic acid (n=24), linked, glucose substituted  (cytosol)
   Genes: peg.4653

188. anteisoheptadecanoyl-lipoteichoic acid synthesis (n=24), linked, unsubstituted (rxn10293), EC 2.7.8.12
   24 CDPglycerol + Diglucosyl-1,2 dianteisoheptadecanoylglycerol ⇌ 24 CMP + Anteisoheptadecanoyllipoteichoic acid (n=24), linked, unsubstituted  (cytosol)
   Genes: INITIALGAPFILLING

189. anteisoheptadecanoyl-lipoteichoic acid synthesis (n=24), unlinked, D-alanine substituted (rxn10320)
   24 ATP + 24 D-Alanine + Anteisoheptadecanoyllipoteichoic acid (n=24), linked, unsubstituted → 24 PPi + 24 AMP + Anteisoheptadecanoyllipoteichoic acid (n=24), linked, D-alanine substituted  (cytosol)
   Genes: peg.4253

190. anteisoheptadecanoyl-lipoteichoic acid synthesis (n=24), linked, glucose substituted (rxn10302), EC 2.4.1.52
   24 UDP-glucose + Anteisoheptadecanoyllipoteichoic acid (n=24), linked, unsubstituted ⇌ 24 UDP + Anteisoheptadecanoyllipoteichoic acid (n=24), linked, glucose substituted  (cytosol)
   Genes: peg.4653

191. anteisoheptadecanoyl-lipoteichoic acid synthesis (n=24), linked, N-acetylglucosamine substituted (rxn10311), EC 2.7.8.-
   24 UDP-N-acetylglucosamine + Anteisoheptadecanoyllipoteichoic acid (n=24), linked, unsubstituted ⇌ 24 UDP + Anteisoheptadecanoyllipoteichoic acid (n=24), linked, N-acetyl-D-glucosamine  (cytosol)
   Genes: peg.1388

192. Lysophospholipase L1 (2-acylglycerophosphoglycerol, n-C18:1) (periplasm) (rxn08816), EC 3.1.1.5
   H2O + 1-Acyl-sn-glycero-3-phosphoglycerol octadec-11-enoyl ⇌ H+ + Glycerophosphoglycerol + octadecenoate  (cytosol)
   Genes: (peg.1295) or (peg.2098) or (peg.4058) or (peg.4572)

193. Lysophospholipase L1 (2-acylglycerophosphoglycerol, n-C16:1) (periplasm) (rxn08814), EC 3.1.1.5
   H2O + 1-Acyl-sn-glycero-3-phosphoglycerol hexadec-9-enoyl ⇌ H+ + Glycerophosphoglycerol + hexadecenoate  (cytosol)
   Genes: (peg.1295) or (peg.2098) or (peg.4058) or (peg.4572)

194. Lysophospholipase L2 (2-acylglycerophosphoglycerol, n-C12:0) (rxn08845), EC 3.1.1.5
   H2O + 2-Acyl-sn-glycero-3-phosphoglycerol dodecanoyl ⇌ H+ + ddca + Glycerophosphoglycerol  (cytosol)
   Genes: (peg.1295) or (peg.2098) or (peg.4058) or (peg.4572)

195. Lysophospholipase L2 (2-acylglycerophosphoethanolamine, n-C12:0) (rxn08838), EC 3.1.1.5
   H2O + 2-Acyl-sn-glycero-3-phosphoethanolamine dodecanoyl ⇌ H+ + Glycerophosphoethanolamine + ddca  (cytosol)
   Genes: (peg.1295) or (peg.2098) or (peg.4058) or (peg.4572)

196. Lysophospholipase L2 (2-acylglycerophosphoethanolamine, n-C16:0) (rxn08841), EC 3.1.1.5
   H2O + 2-Acyl-sn-glycero-3-phosphoethanolamine (n-C16:0) ⇌ H+ + Palmitate + Glycerophosphoethanolamine  (cytosol)
   Genes: (peg.1295) or (peg.2098) or (peg.4058) or (peg.4572)

197. Lysophospholipase L2 (2-acylglycerophosphoglycerol, n-C16:0) (rxn08848), EC 3.1.1.5
   H2O + 2-Acyl-sn-glycero-3-phosphoglycerol hexadecanoyl ⇌ H+ + Palmitate + Glycerophosphoglycerol  (cytosol)
   Genes: (peg.1295) or (peg.2098) or (peg.4058) or (peg.4572)

198. Lysophospholipase L2 (2-acylglycerophosphoglycerol, n-C16:1) (rxn08849), EC 3.1.1.5
   H2O + 2-Acyl-sn-glycero-3-phosphoglycerol hexadec-9-enoyl ⇌ H+ + Glycerophosphoglycerol + hexadecenoate  (cytosol)
   Genes: (peg.1295) or (peg.2098) or (peg.4058) or (peg.4572)

199. Lysophospholipase L2 (2-acylglycerophosphoglycerol, n-C14:1) (rxn08847), EC 3.1.1.5
   H2O + 2-Acyl-sn-glycero-3-phosphoglycerol tetradec-7-enoyl ⇌ H+ + Glycerophosphoglycerol + tetradecenoate  (cytosol)
   Genes: (peg.1295) or (peg.2098) or (peg.4058) or (peg.4572)

200. Lysophospholipase L1 (2-acylglycerophosphoglycerol, n-C14:1) (periplasm) (rxn08812), EC 3.1.1.5
   H2O + 1-Acyl-sn-glycero-3-phosphoglycerol tetradec-7-enoyl ⇌ H+ + Glycerophosphoglycerol + tetradecenoate  (cytosol)
   Genes: (peg.1295) or (peg.2098) or (peg.4058) or (peg.4572)

201. Lysophospholipase L1 (2-acylglycerophosphoglycerol, n-C14:0) (periplasm) (rxn08811), EC 3.1.1.5
   H2O + 1-Acyl-sn-glycero-3-phosphoglycerol tetradecanoyl ⇌ H+ + Glycerophosphoglycerol + Myristic acid  (cytosol)
   Genes: (peg.1295) or (peg.2098) or (peg.4058) or (peg.4572)

202. Lysophospholipase L1 (2-acylglycerophosphoglycerol, n-C18:0) (periplasm) (rxn08815), EC 3.1.1.5
   H2O + 1-Acyl-sn-glycero-3-phosphoglycerol octadecanoyl ⇌ H+ + ocdca + Glycerophosphoglycerol  (cytosol)
   Genes: (peg.1295) or (peg.2098) or (peg.4058) or (peg.4572)

203. fatty-acid--CoA ligase (octadecanoate) (rxn09449), EC 6.2.1.3
   ATP + CoA + H+ + ocdca → PPi + AMP + strcoa  (cytosol)
   Genes: (peg.2073) or (peg.254) or (peg.680 and peg.682)

204. Lysophospholipase L2 (2-acylglycerophosphoethanolamine, n-C18:0) (rxn08843), EC 3.1.1.5
   H2O + 2-Acyl-sn-glycero-3-phosphoethanolamine (n-C18:0) ⇌ H+ + Glycerophosphoethanolamine + ocdca  (cytosol)
   Genes: (peg.1295) or (peg.2098) or (peg.4058) or (peg.4572)

205. Lysophospholipase L1 (2-acylglycerophosphoethanolamine, n-C14:0) (periplasm) (rxn08804), EC 3.1.1.5
   H2O + 1-Acyl-sn-glycero-3-phosphoethanolamine tetradecanoyl ⇌ H+ + Glycerophosphoethanolamine + Myristic acid  (cytosol)
   Genes: (peg.1295) or (peg.2098) or (peg.4058) or (peg.4572)

206. Lysophospholipase L2 (2-acylglycerophosphoethanolamine, n-C14:0) (rxn08839), EC 3.1.1.5
   H2O + 2-Acyl-sn-glycero-3-phosphoethanolamine tetradecanoyl ⇌ H+ + Glycerophosphoethanolamine + Myristic acid  (cytosol)
   Genes: (peg.1295) or (peg.2098) or (peg.4058) or (peg.4572)

207. fatty-acid--CoA ligase (tetradecanoate) (rxn05736), EC 6.2.1.3
   ATP + CoA + H+ + Myristic acid → PPi + AMP + Myristoyl-CoA  (cytosol)
   Genes: (peg.2073) or (peg.254) or (peg.680 and peg.682)

208. Lysophospholipase L2 (2-acylglycerophosphoglycerol, n-C14:0) (rxn08846), EC 3.1.1.5
   H2O + 2-Acyl-sn-glycero-3-phosphoglycerol tetradecanoyl ⇌ H+ + Glycerophosphoglycerol + Myristic acid  (cytosol)
   Genes: (peg.1295) or (peg.2098) or (peg.4058) or (peg.4572)

209. Lysophospholipase L2 (2-acylglycerophosphoglycerol, n-C18:0) (rxn08850), EC 3.1.1.5
   H2O + 2-Acyl-sn-glycero-3-phosphoglycerol octadecanoyl ⇌ H+ + ocdca + Glycerophosphoglycerol  (cytosol)
   Genes: (peg.1295) or (peg.2098) or (peg.4058) or (peg.4572)

210. Phospholipase A2 (phosphatidylglycerol, n-C18:0) (periplasm) (rxn09163), EC 3.1.1.4
   H2O + Phosphatidylglycerol dioctadecanoyl ⇌ H+ + ocdca + 1-Acyl-sn-glycero-3-phosphoglycerol octadecanoyl  (cytosol)
   Genes: GAPFILLING

211. Octadecanoate transport via proton symport (rxn10161)
   H+ [extracellular] + ocdca [extracellular] ⇌ H+ [cytosol] + ocdca [cytosol]
   Genes: GAPFILLING

212. fatty-acid--CoA ligase (hexadecenoate), peroxisomal (rxn09450), EC 6.2.1.3
   ATP + CoA + H+ + hexadecenoate → PPi + AMP + Hexadecenoyl-CoA  (cytosol)
   Genes: (peg.2073) or (peg.254) or (peg.680 and peg.682)

213. fatty-acid--CoA ligase (octadecenoate) (rxn09448), EC 6.2.1.3
   ATP + CoA + H+ + octadecenoate → PPi + AMP + Octadecenoyl-CoA  (cytosol)
   Genes: (peg.2073) or (peg.254) or (peg.680 and peg.682)

214. 4-methyl-3-oxo-hexanoyl-ACP:NADP+ oxidoreductase (rxn05360), EC 1.1.1.0
   NADPH + H+ + 4-methyl-3-oxo-hexanoyl-ACP ⇌ NADP + 4-methyl-3-hydroxy-hexanoyl-ACP  (cytosol)
   Genes: (peg.1065) or (peg.2366) or (peg.3459)

215. 4-methyl-3-hydroxy-hexanoyl-ACP hydro-lyase (rxn05361), EC 4.2.1.0
   4-methyl-3-hydroxy-hexanoyl-ACP ⇌ H2O + 4-methyl-trans-hex-2-enoyl-ACP  (cytosol)
   Genes: peg.1068

216. 4-methyl-trans-hex-2-enoyl-ACP:NAD+ oxidoreductase (A-specific) (rxn05433), EC 1.3.1.0
   NADH + H+ + 4-methyl-trans-hex-2-enoyl-ACP → NAD + 4-methyl-hexanoyl-ACP  (cytosol)
   Genes: GAPFILLING

217. 4-methyl-hexanoyl-ACP:malonyl-[acyl-carrier-protein] C-acyltransferase (decarboxylating) (rxn05363), EC 2.3.1.0
   H+ + Malonyl-acyl-carrierprotein- + 4-methyl-hexanoyl-ACP → CO2 + ACP + 6-methyl-3-oxo-octanoyl-ACP  (cytosol)
   Genes: (peg.1062 and peg.1066) or (peg.1062 and peg.3909) or (peg.1066 and peg.3952) or (peg.3909 and peg.3952)

218. 6-methyl-3-oxo-octanoyl-ACP:NADP+ oxidoreductase (rxn05364), EC 1.1.1.0
   NADPH + H+ + 6-methyl-3-oxo-octanoyl-ACP ⇌ NADP + 6-methyl-3-hydroxy-octanoyl-ACP  (cytosol)
   Genes: (peg.1065) or (peg.2366) or (peg.3459)

219. 6-methyl-3-hydroxy-octanoyl-ACP hydro-lyase (rxn05365), EC 4.2.1.0
   6-methyl-3-hydroxy-octanoyl-ACP ⇌ H2O + 6-methyl-trans-oct-2-enoyl-ACP  (cytosol)
   Genes: peg.1068

220. 6-methyl-trans-oct-2-enoyl-ACP:NADP+ oxidoreductase (A-specific) (rxn05366), EC 1.3.1.0
   NADPH + H+ + 6-methyl-trans-oct-2-enoyl-ACP → NADP + 6-methyl-octanoyl-ACP  (cytosol)
   Genes: GAPFILLING

221. 6-methyl-octanoyl-ACP:malonyl-[acyl-carrier-protein] C-acyltransferase (decarboxylating) (rxn05367), EC 2.3.1.0
   H+ + Malonyl-acyl-carrierprotein- + 6-methyl-octanoyl-ACP → CO2 + ACP + 8-methyl-3-oxo-decanoyl-ACP  (cytosol)
   Genes: (peg.1062 and peg.1066) or (peg.1062 and peg.3909) or (peg.1066 and peg.3952) or (peg.3909 and peg.3952)

222. 8-methyl-3-oxo-decanoyl-ACP:NADP+ oxidoreductase (rxn05368), EC 1.1.1.0
   NADPH + H+ + 8-methyl-3-oxo-decanoyl-ACP ⇌ NADP + 8-methyl-3-hydroxy-decanoyl-ACP  (cytosol)
   Genes: (peg.1065) or (peg.2366) or (peg.3459)

223. 8-methyl-3-hydroxy-decanoyl-ACP hydro-lyase (rxn05369), EC 4.2.1.0
   8-methyl-3-hydroxy-decanoyl-ACP ⇌ H2O + 8-methyl-trans-dec-2-enoyl-ACP  (cytosol)
   Genes: peg.1068

224. 8-methyl-trans-dec-2-enoyl-ACP:NADP+ oxidoreductase (A-specific) (rxn05370), EC 1.3.1.0
   NADPH + H+ + 8-methyl-trans-dec-2-enoyl-ACP → NADP + 8-methyl-decanoyl-ACP  (cytosol)
   Genes: GAPFILLING

225. 8-methyl-decanoyl-ACP:malonyl-[acyl-carrier-protein] C-acyltransferase (decarboxylating) (rxn05371), EC 2.3.1.0
   H+ + Malonyl-acyl-carrierprotein- + 8-methyl-decanoyl-ACP → CO2 + ACP + 10-methyl-3-oxo-dodecanoyl-ACP  (cytosol)
   Genes: (peg.1062 and peg.1066) or (peg.1062 and peg.3909) or (peg.1066 and peg.3952) or (peg.3909 and peg.3952)

226. 10-methyl-3-oxo-dodecanoyl-ACP:NADP+ oxidoreductase (rxn05372), EC 1.1.1.0
   NADPH + H+ + 10-methyl-3-oxo-dodecanoyl-ACP ⇌ NADP + 10-methyl-3-hydroxy-dodecanoyl-ACP  (cytosol)
   Genes: (peg.1065) or (peg.2366) or (peg.3459)

227. 10-methyl-3-hydroxy-dodecanoyl-ACP hydro-lyase (rxn05373), EC 4.2.1.0
   10-methyl-3-hydroxy-dodecanoyl-ACP ⇌ H2O + 10-methyl-trans-dodec-2-enoyl-ACP  (cytosol)
   Genes: peg.1068

228. 10-methyl-trans-dodec-2-enoyl-ACP:NAD+ oxidoreductase (A-specific) (rxn05436), EC 1.3.1.0
   NADH + H+ + 10-methyl-trans-dodec-2-enoyl-ACP → NAD + 10-methyl-dodecanoyl-ACP  (cytosol)
   Genes: GAPFILLING

229. 10-methyl-dodecanoyl-ACP:malonyl-[acyl-carrier-protein] C-acyltransferase (decarboxylating) (rxn05375), EC 2.3.1.0
   H+ + Malonyl-acyl-carrierprotein- + 10-methyl-dodecanoyl-ACP → CO2 + ACP + 12-methyl-3-oxo-tetra-decanoyl-ACP  (cytosol)
   Genes: (peg.1062 and peg.1066) or (peg.1062 and peg.3909) or (peg.1066 and peg.3952) or (peg.3909 and peg.3952)

230. 12-methyl-3-oxo-tetra-decanoyl-ACP:NADP+ oxidoreductase (rxn05376), EC 1.1.1.0
   NADPH + H+ + 12-methyl-3-oxo-tetra-decanoyl-ACP ⇌ NADP + 12-methyl-3-hydroxy-tetra-decanoyl-ACP  (cytosol)
   Genes: (peg.1065) or (peg.2366) or (peg.3459)

231. 12-methyl-3-hydroxy-tetra-decanoyl-ACP hydro-lyase (rxn05377), EC 4.2.1.0
   12-methyl-3-hydroxy-tetra-decanoyl-ACP ⇌ H2O + 12-methyl-trans-tetra-dec-2-enoyl-ACP  (cytosol)
   Genes: peg.1068

232. 12-methyl-trans-tetra-dec-2-enoyl-ACP:NAD+ oxidoreductase (A-specific) (rxn05437), EC 1.3.1.0
   NADH + H+ + 12-methyl-trans-tetra-dec-2-enoyl-ACP → NAD + 12-methyl-tetra-decanoyl-ACP  (cytosol)
   Genes: GAPFILLING

233. 12-methyl-tetra-decanoyl-ACP:malonyl-[acyl-carrier-protein] C-acyltransferase (decarboxylating) (rxn05379), EC 2.3.1.0
   H+ + Malonyl-acyl-carrierprotein- + 12-methyl-tetra-decanoyl-ACP → CO2 + ACP + 14-methyl-3-oxo-hexa-decanoyl-ACP  (cytosol)
   Genes: (peg.1062 and peg.1066) or (peg.1062 and peg.3909) or (peg.1066 and peg.3952) or (peg.3909 and peg.3952)

234. 14-methyl-3-oxo-hexa-decanoyl-ACP:NADP+ oxidoreductase (rxn05380), EC 1.1.1.0
   NADPH + H+ + 14-methyl-3-oxo-hexa-decanoyl-ACP ⇌ NADP + 14-methyl-3-hydroxy-hexa-decanoyl-ACP  (cytosol)
   Genes: (peg.1065) or (peg.2366) or (peg.3459)

235. 14-methyl-3-hydroxy-hexa-decanoyl-ACP hydro-lyase (rxn05381), EC 4.2.1.0
   14-methyl-3-hydroxy-hexa-decanoyl-ACP ⇌ H2O + 14-methyl-trans-hexa-dec-2-enoyl-ACP  (cytosol)
   Genes: peg.1068

236. 14-methyl-trans-hexa-dec-2-enoyl-ACP:NADP+ oxidoreductase (A-specific) (rxn05382), EC 1.3.1.0
   NADPH + H+ + 14-methyl-trans-hexa-dec-2-enoyl-ACP → NADP + 14-methyl-hexa-decanoyl-ACP  (cytosol)
   Genes: GAPFILLING

237. palmitoyl-1-acylglycerol-3-phosphate O-acyltransferase (rxn10211), EC 2.3.1.51
   Palmitoyl-CoA + 1-hexadecanoyl-sn-glycerol 3-phosphate → CoA + 1,2-dihexadecanoyl-sn-glycerol 3-phosphate  (cytosol)
   Genes: (peg.1723) or (peg.4944) or (peg.576)

238. diacylglycerol kinase (n-C16:0) (rxn08297), EC 2.7.1.107
   ATP + 1,2-Diacyl-sn-glycerol dihexadecanoyl ⇌ ADP + 1,2-dihexadecanoyl-sn-glycerol 3-phosphate  (cytosol)
   Genes: peg.838

239. CDP-diacylglycerol synthetase (n-C16:0) (rxn08309), EC 2.7.7.41
   CTP + 1,2-dihexadecanoyl-sn-glycerol 3-phosphate ⇌ PPi + CDP-1,2-dihexadecanoylglycerol  (cytosol)
   Genes: peg.1185

240. Phosphatidylserine syntase (n-C16:0) (rxn09208), EC 2.7.8.8
   L-Serine + CDP-1,2-dihexadecanoylglycerol → CMP + H+ + phosphatidylserine dihexadecanoyl  (cytosol)
   Genes: peg.569

241. Phosphatidylserine decarboxylase (n-C16:0) (rxn09200), EC 4.1.1.65
   2 H+ + phosphatidylserine dihexadecanoyl ⇌ CO2 + phosphatidylethanolamine dihexadecanoyl  (cytosol)
   Genes: peg.18

242. 1-hexadecanoyl-sn-glycerol 3-phosphate O-acyltransferase (n-C16:0) (rxn08086), EC 2.3.1.51
   Palmitoyl-ACP + 1-hexadecanoyl-sn-glycerol 3-phosphate → ACP + 1,2-dihexadecanoyl-sn-glycerol 3-phosphate  (cytosol)
   Genes: (peg.1723) or (peg.4944) or (peg.576)

243. 1-tetradecanoyl-sn-glycerol 3-phosphate O-acyltransferase (n-C14:0) (rxn08084), EC 2.3.1.51
   Myristoyl-ACP + 1-tetradecanoyl-sn-glycerol 3-phosphate → ACP + 1,2-ditetradecanoyl-sn-glycerol 3-phosphate  (cytosol)
   Genes: (peg.1723) or (peg.4944) or (peg.576)

244. 5-methyl-3-oxo-hexanoyl-ACP:NADP+ oxidoreductase (rxn05385), EC 1.1.1.0
   NADPH + H+ + 5-methyl-3-oxo-hexanoyl-ACP ⇌ NADP + 5-methyl-3-hydroxy-hexanoyl-ACP  (cytosol)
   Genes: (peg.1065) or (peg.2366) or (peg.3459)

245. 5-methyl-3-hydroxy-hexanoyl-ACP hydro-lyase (rxn05386), EC 4.2.1.0
   5-methyl-3-hydroxy-hexanoyl-ACP ⇌ H2O + 5-methyl-trans-hex-2-enoyl-ACP  (cytosol)
   Genes: peg.1068

246. 5-methyl-trans-hex-2-enoyl-ACP:NADP+ oxidoreductase (A-specific) (rxn05387), EC 1.3.1.0
   NADPH + H+ + 5-methyl-trans-hex-2-enoyl-ACP → NADP + 5-methyl-hexanoyl-ACP  (cytosol)
   Genes: GAPFILLING

247. 5-methyl-hexanoyl-ACP:malonyl-[acyl-carrier-protein] C-acyltransferase (decarboxylating) (rxn05388), EC 2.3.1.0
   H+ + Malonyl-acyl-carrierprotein- + 5-methyl-hexanoyl-ACP → CO2 + ACP + 7-methyl-3-oxo-octanoyl-ACP  (cytosol)
   Genes: (peg.1062 and peg.1066) or (peg.1062 and peg.3909) or (peg.1066 and peg.3952) or (peg.3909 and peg.3952)

248. 7-methyl-3-oxo-octanoyl-ACP:NADP+ oxidoreductase (rxn05389), EC 1.1.1.0
   NADPH + H+ + 7-methyl-3-oxo-octanoyl-ACP ⇌ NADP + 7-methyl-3-hydroxy-octanoyl-ACP  (cytosol)
   Genes: (peg.1065) or (peg.2366) or (peg.3459)

249. 7-methyl-3-hydroxy-octanoyl-ACP hydro-lyase (rxn05390), EC 4.2.1.0
   7-methyl-3-hydroxy-octanoyl-ACP ⇌ H2O + 7-methyl-trans-oct-2-enoyl-ACP  (cytosol)
   Genes: peg.1068

250. 7-methyl-trans-oct-2-enoyl-ACP:NADP+ oxidoreductase (A-specific) (rxn05391), EC 1.3.1.0
   NADPH + H+ + 7-methyl-trans-oct-2-enoyl-ACP → NADP + 7-methyl-octanoyl-ACP  (cytosol)
   Genes: GAPFILLING

251. 7-methyl-octanoyl-ACP:malonyl-[acyl-carrier-protein] C-acyltransferase (decarboxylating) (rxn05392), EC 2.3.1.0
   H+ + Malonyl-acyl-carrierprotein- + 7-methyl-octanoyl-ACP → CO2 + ACP + 9-methyl-3-oxo-decanoyl-ACP  (cytosol)
   Genes: (peg.1062 and peg.1066) or (peg.1062 and peg.3909) or (peg.1066 and peg.3952) or (peg.3909 and peg.3952)

252. 9-methyl-3-oxo-decanoyl-ACP:NADP+ oxidoreductase (rxn05393), EC 1.1.1.0
   NADPH + H+ + 9-methyl-3-oxo-decanoyl-ACP ⇌ NADP + 9-methyl-3-hydroxy-decanoyl-ACP  (cytosol)
   Genes: (peg.1065) or (peg.2366) or (peg.3459)

253. 9-methyl-3-hydroxy-decanoyl-ACP hydro-lyase (rxn05394), EC 4.2.1.0
   9-methyl-3-hydroxy-decanoyl-ACP ⇌ H2O + 9-methyl-trans-dec-2-enoyl-ACP  (cytosol)
   Genes: peg.1068

254. 9-methyl-trans-dec-2-enoyl-ACP:NADP+ oxidoreductase (A-specific) (rxn05395), EC 1.3.1.0
   NADPH + H+ + 9-methyl-trans-dec-2-enoyl-ACP → NADP + 9-methyl-decanoyl-ACP  (cytosol)
   Genes: GAPFILLING

255. 9-methyl-decanoyl-ACP:malonyl-[acyl-carrier-protein] C-acyltransferase (decarboxylating) (rxn05396), EC 2.3.1.0
   H+ + Malonyl-acyl-carrierprotein- + 9-methyl-decanoyl-ACP → CO2 + ACP + 11-methyl-3-oxo-dodecanoyl-ACP  (cytosol)
   Genes: (peg.1062 and peg.1066) or (peg.1062 and peg.3909) or (peg.1066 and peg.3952) or (peg.3909 and peg.3952)

256. 11-methyl-3-oxo-dodecanoyl-ACP:NADP+ oxidoreductase (rxn05397), EC 1.1.1.0
   NADPH + H+ + 11-methyl-3-oxo-dodecanoyl-ACP ⇌ NADP + 11-methyl-3-hydroxy-dodecanoyl-ACP  (cytosol)
   Genes: (peg.1065) or (peg.2366) or (peg.3459)

257. 11-methyl-3-hydroxy-dodecanoyl-ACP hydro-lyase (rxn05398), EC 4.2.1.0
   11-methyl-3-hydroxy-dodecanoyl-ACP ⇌ H2O + 11-methyl-trans-dodec-2-enoyl-ACP  (cytosol)
   Genes: peg.1068

258. 11-methyl-trans-dodec-2-enoyl-ACP:NAD+ oxidoreductase (A-specific) (rxn05442), EC 1.3.1.0
   NADH + H+ + 11-methyl-trans-dodec-2-enoyl-ACP → NAD + 11-methyl-dodecanoyl-ACP  (cytosol)
   Genes: GAPFILLING

259. 11-methyl-dodecanoyl-ACP:malonyl-[acyl-carrier-protein] C-acyltransferase (decarboxylating) (rxn05400), EC 2.3.1.0
   H+ + Malonyl-acyl-carrierprotein- + 11-methyl-dodecanoyl-ACP → CO2 + ACP + 13-methyl-3-oxo-tetra-decanoyl-ACP  (cytosol)
   Genes: (peg.1062 and peg.1066) or (peg.1062 and peg.3909) or (peg.1066 and peg.3952) or (peg.3909 and peg.3952)

260. 13-methyl-3-oxo-tetra-decanoyl-ACP:NADP+ oxidoreductase (rxn05401), EC 1.1.1.0
   NADPH + H+ + 13-methyl-3-oxo-tetra-decanoyl-ACP ⇌ NADP + 13-methyl-3-hydroxy-tetra-decanoyl-ACP  (cytosol)
   Genes: (peg.1065) or (peg.2366) or (peg.3459)

261. 13-methyl-3-hydroxy-tetra-decanoyl-ACP hydro-lyase (rxn05402), EC 4.2.1.0
   13-methyl-3-hydroxy-tetra-decanoyl-ACP ⇌ H2O + 13-methyl-trans-tetra-dec-2-enoyl-ACP  (cytosol)
   Genes: peg.1068

262. 13-methyl-trans-tetra-dec-2-enoyl-ACP:NAD+ oxidoreductase (A-specific) (rxn05443), EC 1.3.1.0
   NADH + H+ + 13-methyl-trans-tetra-dec-2-enoyl-ACP → NAD + 13-methyl-tetra-decanoyl-ACP  (cytosol)
   Genes: GAPFILLING

263. 13-methyl-tetra-decanoyl-ACP:malonyl-[acyl-carrier-protein] C-acyltransferase (decarboxylating) (rxn05404), EC 2.3.1.0
   H+ + Malonyl-acyl-carrierprotein- + 13-methyl-tetra-decanoyl-ACP → CO2 + ACP + 15-methyl-3-oxo-hexa-decanoyl-ACP  (cytosol)
   Genes: (peg.1062 and peg.1066) or (peg.1062 and peg.3909) or (peg.1066 and peg.3952) or (peg.3909 and peg.3952)

264. 15-methyl-3-oxo-hexa-decanoyl-ACP:NADP+ oxidoreductase (rxn05405), EC 1.1.1.0
   NADPH + H+ + 15-methyl-3-oxo-hexa-decanoyl-ACP ⇌ NADP + 15-methyl-3-hydroxy-hexa-decanoyl-ACP  (cytosol)
   Genes: (peg.1065) or (peg.2366) or (peg.3459)

265. 15-methyl-3-hydroxy-hexa-decanoyl-ACP hydro-lyase (rxn05406), EC 4.2.1.0
   15-methyl-3-hydroxy-hexa-decanoyl-ACP ⇌ H2O + 15-methyl-trans-hexa-dec-2-enoyl-ACP  (cytosol)
   Genes: peg.1068

266. 15-methyl-trans-hexa-dec-2-enoyl-ACP:NADP+ oxidoreductase (A-specific) (rxn05407), EC 1.3.1.0
   NADPH + H+ + 15-methyl-trans-hexa-dec-2-enoyl-ACP → NADP + 15-methyl-hexa-decanoyl-ACP  (cytosol)
   Genes: GAPFILLING

267. 4-methyl-3-oxo-pentanoyl-ACP:NADP+ oxidoreductase (rxn05410), EC 1.1.1.0
   NADPH + H+ + 4-methyl-3-oxo-pentanoyl-ACP ⇌ NADP + 4-methyl-3-hydroxy-pentanoyl-ACP  (cytosol)
   Genes: (peg.1065) or (peg.2366) or (peg.3459)

268. 4-methyl-3-hydroxy-pentanoyl-ACP hydro-lyase (rxn05411), EC 4.2.1.0
   4-methyl-3-hydroxy-pentanoyl-ACP ⇌ H2O + 4-methyl-trans-pent-2-enoyl-ACP  (cytosol)
   Genes: peg.1068

269. D-Glucose-ABC transport (rxn05147), EC 7.5.2.-
   H2O [cytosol] + ATP [cytosol] + D-Glucose [extracellular] → ADP [cytosol] + Phosphate [cytosol] + D-Glucose [cytosol] + H+ [cytosol]
   Genes: (peg.1429) or (peg.855)

270. Isomaltose 6-alpha-D-glucanohydrolase (rxn01259), EC 3.2.1.10
   H2O + Brachiose ⇌ 2 D-Glucose  (cytosol)
   Genes: peg.729

271. Maltodextrin glucosidase (maltopentaose) (rxn08934)
   H2O + Maltopentaose ⇌ D-Glucose + Maltotetraose  (cytosol)
   Genes: peg.729

272. beta-glucosidase (methyl-alpha-D-glucoside) (rxn09978), EC 3.2.1.21
   H2O + alpha-Methyl-D-glucoside ⇌ D-Glucose + Methanol  (cytosol)
   Genes: (peg.1465) or (peg.3698) or (peg.3741) or (peg.3793) or (peg.4444) or (peg.4485) or (peg.4561) or (peg.4750)

273. xylose isomerase (rxn00223), EC 5.3.1.5
   D-Glucose ⇌ D-Fructose  (cytosol)
   Genes: peg.2353

274. alpha-D-Glucoside glucohydrolase (rxn00575), EC 3.2.1.20
   H2O + Sucrose ⇌ D-Glucose + D-Fructose  (cytosol)
   Genes: peg.729

275. Maltodextrin glucosidase (maltotriose) (rxn05746), EC 2.4.1.8, 3.2.1.20
   H2O + Amylotriose ⇌ D-Glucose + Maltose  (cytosol)
   Genes: peg.729

276. Maltodextrin glucosidase (maltoheptaose) (rxn08936)
   H2O + Maltoheptaose ⇌ D-Glucose + Maltohexaose  (cytosol)
   Genes: peg.729

277. Maltodextrin glucosidase (maltohexaose) (rxn08935)
   H2O + Maltohexaose ⇌ D-Glucose + Maltopentaose  (cytosol)
   Genes: peg.729

278. 1,4-beta-D-Glucan glucohydrolase (rxn00222), EC 3.2.1.74
   H2O + CELB ⇌ 2 D-Glucose  (cytosol)
   Genes: (peg.1465) or (peg.3698) or (peg.3741) or (peg.3793) or (peg.4444) or (peg.4485) or (peg.4561) or (peg.4750)

279. beta-glucosidase (rxn09979), EC 3.2.1.21
   H2O + beta-Methylglucoside ⇌ D-Glucose + Methanol  (cytosol)
   Genes: (peg.1465) or (peg.3698) or (peg.3741) or (peg.3793) or (peg.4444) or (peg.4485) or (peg.4561) or (peg.4750)

280. Maltodextrin glucosidase (maltotetraose) (rxn08933)
   H2O + Maltotetraose ⇌ D-Glucose + Amylotriose  (cytosol)
   Genes: peg.729

281. 6-Phospho-beta-D-glucosyl-(1,4)-D-gluxose glucohydrolase (rxn00608), EC 3.2.1.86
   H2O + cellobiose 6-phoshate ⇌ D-Glucose + D-glucose-6-phosphate  (cytosol)
   Genes: (peg.2627) or (peg.2790) or (peg.3210) or (peg.3904) or (peg.3956) or (peg.4444) or (peg.4561) or (peg.4587 and peg.4588) or (peg.4750) or (peg.4763)

282. Amylomaltase (maltotriose) (rxn08126), EC 2.4.1.25, 2.4.1.8, 3.2.1.20
   Maltose + Amylotriose ⇌ D-Glucose + Maltotetraose  (cytosol)
   Genes: (peg.233) or (peg.858)

283. Amylomaltase (maltotetraose) (rxn08127), EC 2.4.1.25, 2.4.1.8, 3.2.1.20
   Maltose + Maltotetraose ⇌ D-Glucose + Maltopentaose  (cytosol)
   Genes: (peg.233) or (peg.858)

284. Amylomaltase (maltopentaose) (rxn08128), EC 2.4.1.25, 2.4.1.8, 3.2.1.20
   Maltose + Maltopentaose ⇌ D-Glucose + Maltohexaose  (cytosol)
   Genes: (peg.233) or (peg.858)

285. Amylomaltase (maltohexaose) (rxn08129), EC 2.4.1.25
   Maltose + Maltohexaose ⇌ D-Glucose + Maltoheptaose  (cytosol)
   Genes: (peg.233) or (peg.858)

286. Maltodextrin phosphorylase (maltoheptaose) (rxn08943)
   Phosphate + H+ + Maltoheptaose ⇌ Glucose-1-phosphate + Maltohexaose  (cytosol)
   Genes: peg.859

287. cpd00155 phosphorylase (rxn05740)
   Phosphate + H+ + Glycogen ⇌ Glucose-1-phosphate + glycogen(n-1)  (cytosol)
   Genes: (peg.283) or (peg.4823) or (peg.859)

288. Maltodextrin phosphorylase (maltopentaose) (rxn08941)
   Phosphate + H+ + Maltopentaose ⇌ Glucose-1-phosphate + Maltotetraose  (cytosol)
   Genes: peg.859

289. Maltodextrin phosphorylase (maltohexaose) (rxn08942)
   Phosphate + H+ + Maltohexaose ⇌ Glucose-1-phosphate + Maltopentaose  (cytosol)
   Genes: peg.859

290. alpha-D-Glucose 1-phosphate 1,6-phosphomutase (rxn00704), EC 5.4.2.5
   Glucose-1-phosphate ⇌ D-glucose-6-phosphate  (cytosol)
   Genes: peg.977

291. Glucose-phosphotransferase (PTS) system (rxn05226)
   D-Glucose [extracellular] + Phosphoenolpyruvate [cytosol] ⇌ Pyruvate [cytosol] + D-glucose-6-phosphate [cytosol]
   Genes: (peg.4623 and peg.4624 and peg.1211 and peg.196) or (peg.4898 and peg.4899 and peg.1211 and peg.196) or (peg.4933 and peg.4935 and peg.1211 and peg.196) or (peg.745) or (peg.3695) or (peg.4452) or (peg.4721)

292. cellobiose transport via PEP:Pyr PTS (rxn05518)
   Phosphoenolpyruvate [cytosol] + CELB [extracellular] ⇌ Pyruvate [cytosol] + cellobiose 6-phoshate [cytosol]
   Genes: (peg.1463 and peg.1464 and peg.1466) or (peg.3738 and peg.3739) or (peg.4454) or (peg.4457) or (peg.4552 and peg.4553 and peg.4554 and peg.4556 and peg.4557 and peg.4558) or (peg.4601 and peg.4602 and peg.4603) or (peg.752) or (peg.944 and peg.945 and peg.946)

293. Galactitol transport via PEP:Pyr PTS (rxn05567)
   Phosphoenolpyruvate [cytosol] + Dulcose [extracellular] ⇌ Pyruvate [cytosol] + Galactitol 1-phosphate [cytosol]
   Genes: (peg.2464 and peg.2465 and peg.2466 and peg.1211 and peg.196) or (peg.539 and peg.541 and peg.1211 and peg.196)

294. (2-Aminoethyl)phosphonate:pyruvate aminotransferase (rxn02900), EC 2.6.1.37
   Pyruvate + Ciliatine ⇌ L-Alanine + Phosphonoacetaldehyde  (cytosol)
   Genes: peg.4256

295. aminopeptidase (rxn12636)
   H2O + H+ + met-L-ala-L ⇌ L-Alanine + L-Methionine  (cytosol)
   Genes: (peg.173) or (peg.1804) or (peg.198) or (peg.2668) or (peg.2698) or (peg.3545) or (peg.484)

296. aminopeptidase (rxn12644)
   H2O + ala-L-Thr-L ⇌ L-Alanine + L-Threonine  (cytosol)
   Genes: (peg.173) or (peg.1804) or (peg.198) or (peg.2668) or (peg.2698) or (peg.3545) or (peg.484)

297. aminopeptidase (rxn12642), EC 3.4.13.18
   H2O + Ala-His ⇌ L-Alanine + L-Histidine  (cytosol)
   Genes: (peg.173) or (peg.1804) or (peg.198) or (peg.2668) or (peg.2698) or (peg.3545) or (peg.484)

298. N-Acetylmuramoyl-Ala amidohydrolase (rxn02875), EC 3.5.1.28
   H2O + N-Acetylmuramoyl-Ala ⇌ L-Alanine + N-Acetyl-D-muramoate  (cytosol)
   Genes: (peg.2580) or (peg.2625) or (peg.3943) or (peg.501)

299. aminopeptidase (rxn12639), EC 3.4.13.18
   H2O + Ala-Gln ⇌ L-Alanine + L-Glutamine  (cytosol)
   Genes: (peg.173) or (peg.1804) or (peg.198) or (peg.2668) or (peg.2698) or (peg.3545) or (peg.484)

300. aminopeptidase (rxn12640)
   H2O + ala-L-glu-L ⇌ L-Glutamate + L-Alanine  (cytosol)
   Genes: (peg.173) or (peg.1804) or (peg.198) or (peg.2668) or (peg.2698) or (peg.3545) or (peg.484)

301. GLUt4i (rxn05298)
   L-Glutamate [extracellular] + Na+_Na [extracellular] ⇌ L-Glutamate [cytosol] + Na+_Na [cytosol]
   Genes: (peg.1299) or (peg.1510) or (peg.3159)

302. aminopeptidase (rxn12634)
   H2O + gly-glu-L ⇌ L-Glutamate + Glycine  (cytosol)
   Genes: (peg.173) or (peg.1804) or (peg.198) or (peg.2668) or (peg.2698) or (peg.3545) or (peg.484)

303. 4-Aminobutanoate:2-oxoglutarate aminotransferase (rxn01204), EC 2.6.1.19
   2-Oxoglutarate + GABA ⇌ L-Glutamate + 4-Oxobutanoate  (cytosol)
   Genes: peg.4267

304. L-Tyrosine:2-oxoglutarate aminotransferase (rxn00527), EC 2.6.1.1, 2.6.1.9
   2-Oxoglutarate + L-Tyrosine ⇌ L-Glutamate + p-hydroxyphenylpyruvate  (cytosol)
   Genes: (peg.1308) or (peg.1793)

305. GLUt2 (rxn05297)
   L-Glutamate [extracellular] + H+ [extracellular] ⇌ L-Glutamate [cytosol] + H+ [cytosol]
   Genes: (peg.1510) or (peg.3159)

306. L-Phenylalanine:2-oxoglutarate aminotransferase (rxn00493), EC 2.6.1.1, 2.6.1.9
   2-Oxoglutarate + L-Phenylalanine ⇌ L-Glutamate + Phenylpyruvate  (cytosol)
   Genes: (peg.1308) or (peg.1793)

307. 4-Hydroxy-L-glutamate:2-oxoglutarate aminotransferase (rxn02339), EC 2.6.1.23
   2-Oxoglutarate + 4-Hydroxy-L-glutamate ⇌ L-Glutamate + 4-Hydroxy-2-oxoglutarate  (cytosol)
   Genes: (peg.3933) or (peg.4069) or (peg.4144) or (peg.4236)

308. 10-Formyltetrahydrofolate:L-glutamate ligase (ADP-forming) (rxn01210), EC 6.3.2.12
   ATP + L-Glutamate + 10-Formyltetrahydrofolate → ADP + Phosphate + H+ + 10-Formyl-THF-L-glutamate  (cytosol)
   Genes: peg.1765

309. Gly-Phe aminopeptidase (rxn12846), EC 3.4.11.2
   H2O + Gly-Phe ⇌ Glycine + L-Phenylalanine  (cytosol)
   Genes: (peg.173) or (peg.1804) or (peg.198) or (peg.2668) or (peg.2698) or (peg.3545) or (peg.484)

310. aminopeptidase (rxn12637), EC 3.4.13.18
   H2O + gly-asp-L ⇌ Glycine + L-Aspartate  (cytosol)
   Genes: (peg.173) or (peg.1804) or (peg.198) or (peg.2668) or (peg.2698) or (peg.3545) or (peg.484)

311. Gly-Cys aminopeptidase (rxn12844), EC 3.4.11.2
   H2O + Gly-Cys ⇌ Glycine + L-Cysteine  (cytosol)
   Genes: (peg.173) or (peg.1804) or (peg.198) or (peg.2668) or (peg.2698) or (peg.3545) or (peg.484)